One subsystem of AGORA2 Streptococcus pneumoniae SPN034183, a genome-scale metabolic model of Streptococcus pneumoniae SPN034183, version 2.01: 18 reactions and 20 genes.

- 2-Dehydro-3-deoxy-D-gluconate 6-phosphate ⇌ Glyceraldehyde 3-phosphate + Pyruvate in the cytosol. 2-dehydro-3-deoxy-D-gluconate-6-phosphate (EC 4.1.2.14), encoded by 869304.3.386_1.peg. MetaNetX MNXR55318.
- 2-deoxy-D-ribose 5-phosphate(2-) ⇌ Acetaldehyde + Glyceraldehyde 3-phosphate in the cytosol. 2-Deoxy-D-ribose-5-phosphate acetaldehyde-lyase (EC 4.1.2.4), encoded by SPN034183_RS04055. MetaNetX MNXR50871.
- alpha-D-Ribose 5-phosphate + D-xylulose 5-phosphate(2-) ⇌ Glyceraldehyde 3-phosphate + Sedoheptulose 7-phosphate in the cytosol. Transketolase (EC 2.2.1.1), encoded by 869304.3.1114_44.peg or 869304.3.1115_43.peg or 869304.3.1662_42.peg or 869304.3.2090_42.peg or 869304.3.2196_43.peg or 869304.3.2197_44.peg. MetaNetX MNXR104868.
- D-Erythrose 4-phosphate + D-xylulose 5-phosphate(2-) ⇌ D-Fructose 6-phosphate + Glyceraldehyde 3-phosphate in the cytosol. Transketolase (EC 2.2.1.1), encoded by 869304.3.1114_44.peg or 869304.3.1115_43.peg or 869304.3.1662_42.peg or 869304.3.2090_42.peg or 869304.3.2196_43.peg or 869304.3.2197_44.peg. KEGG R01830; MetaNetX MNXR104869.
- ATP + Sedoheptulose 7-phosphate → ADP + H+ + Sedoheptulose 1,7-bisphosphate in the cytosol. ATPSedoheptulose 7-phosphate 1-phosphotransferase (EC 2.7.1.11), encoded by SPN034183_RS04360. MetaNetX MNXR4174.
- Sedoheptulose 1,7-bisphosphate ⇌ Dihydroxyacetone phosphate + D-Erythrose 4-phosphate in the cytosol. Sedoheptulose 1,7-bisphosphate D-glyceraldehyde-3-phosphate-lyase (EC 4.1.2.13), encoded by SPN034183_RS02990. MetaNetX MNXR2186.
- beta-D-glucose 6-phosphate + NADP+ ⇌ 6-phospho-D-glucono-1,5-lactone + H+ + NADPH in the cytosol. beta-D-Glucose-6-phosphateNADP+ 1-oxoreductase (EC 1.1.1.49), encoded by 869304.3.1301_46.peg. MetaNetX MNXR2456.
- 6-phospho-D-glucono-1,5-lactone + H2O → 6-Phospho-D-gluconate + H+ in the cytosol. 6-Phosphogluconolactonase (EC 3.1.1.31), encoded by 869304.3.1544_32.peg. Rhea 12559; KEGG R02035; MetaNetX MNXR102539.
- 6-Phospho-D-gluconate + NADP+ → CO2 + NADPH + D-ribulose 5-phosphate(2-) in the cytosol. Phosphogluconate Dehydrogenase (EC 1.1.1.351, 1.1.1.44), encoded by 869304.3.437_18.peg. Rhea 10119; KEGG R01528; MetaNetX MNXR100389.
- D-ribulose 5-phosphate(2-) ⇌ D-xylulose 5-phosphate(2-) in the cytosol. Ribulose 5-Phosphate 3-Epimerase (EC 5.1.3.1), encoded by SPN034183_RS07695 or SPN034183_RS09560. KEGG R01529; MetaNetX MNXR104083.
- alpha-D-Ribose 5-phosphate ⇌ D-ribulose 5-phosphate(2-) in the cytosol. Ribose-5-Phosphate Isomerase (EC 5.3.1.6), encoded by SPN034183_RS03985. MetaNetX MNXR104084.
- D-Glucose 6-phosphate + NADP+ → 6-phospho-D-glucono-1,5-lactone + H+ + NADPH in the cytosol. glucose 6-phosphate dehydrogenase, encoded by 869304.3.1301_46.peg.
- alpha-D-Ribose 1-phosphate ⇌ alpha-D-Ribose 5-phosphate in the cytosol. Phosphopentomutase (EC 5.4.2.-, 5.4.2.2, 5.4.2.7), encoded by SPN034183_RS03990. MetaNetX MNXR103115.
- ATP + alpha-D-Ribose 5-phosphate ⇌ AMP + H+ + 5-Phospho-alpha-D-ribose 1-diphosphate in the cytosol. Phosphoribosylpyrophosphate Synthetase (EC 2.7.6.1), encoded by SPN034183_RS00400 or SPN034183_RS05420. MetaNetX MNXR103215.
- ATP + L-Ribulose → ADP + H+ + L-Ribulose 5-phosphate in the cytosol. L-ribulokinase (L-ribulose) (EC 2.7.1.16), no gene assigned. MetaNetX MNXR5448.
- NAD+ + xylitol ⇌ H+ + NADH + D-xylulose in the cytosol. Xylitol Dehydrogenase (D-Xyulose-Forming) (EC 1.1.1.9), encoded by SPN034183_RS06140. MetaNetX MNXR84426.
- ATP + D-xylulose → ADP + H+ + D-xylulose 5-phosphate(2-) in the cytosol. Xylulokinase (EC 2.7.1.17), no gene assigned. KEGG R01639; MetaNetX MNXR105255.
- 2-Deoxy-D-ribose 1-phosphate ⇌ 2-deoxy-D-ribose 5-phosphate(2-) in the cytosol. 2-Deoxy-D-Ribose 1-Phosphate 1, 5-Phosphomutase Ec:5.4.2.7, encoded by SPN034183_RS03990. MetaNetX MNXR4396.

Subsystem: Pentose phosphate pathway